Glycerolipid metabolism in Alteromonas macleodii
Subsystem of MIT1002_2OrMore_SEED_model (C-CoMP-STC/GEM-mit1002), a genome-scale metabolic model of Alteromonas macleodii. It holds 4 reactions and 6 genes.
The model file names no subsystems; reactions are grouped by the subsystem or pathway that their identifiers have in BiGG, VMH, KEGG or MetaCyc, so a group may be only a fragment of its pathway.

1. ATP:glycerol 3-phosphotransferase (rxn00615_c0), EC 2.7.1.30
   ATP + Glycerol => ADP + H+ + Glycerol-3-phosphate  (cytosol_0)
   Genes: MIT1002_00198

2. acyl-CoA:sn-glycerol-3-phosphate 1-O-acyltransferase (rxn05901_c0), EC 2.3.1.15
   H+ + Glycerol-3-phosphate + Acyl-CoA => CoA + 1-Acyl-sn-glycerol 3-phosphate  (cytosol_0)
   Genes: MIT1002_04039

3. Glycerol:NAD+ oxidoreductase (rxn00763_c0), EC 1.1.1.-, 1.1.1.1, 1.1.1.21
   NAD + Glycerol <=> NADH + H+ + D-Glyceraldehyde  (cytosol_0)
   Genes: MIT1002_00636 or MIT1002_02315 or MIT1002_03255

4. Digalactosyl-diacylglycerol galactohydrolase (rxn11609_c0), EC 3.2.1.22
   H2O + DGDG <=> Galactose + MGDG  (cytosol_0)
   Genes: MIT1002_00194

Genes: MIT1002_00198, MIT1002_00636, MIT1002_02315, MIT1002_03255, MIT1002_04039, MIT1002_00194